Exchange and demand reactions in Treponema pallidum subsp. pallidum
Subsystem of 161.90 (emmamglass/Bacterial_Pathogens_GENRE_Database), a genome-scale metabolic model of Treponema pallidum subsp. pallidum. It holds 44 reactions.

Boundary reactions, extracellular, both ways: Ca2+; FADH2; Mn2+; 3MOP; hexacosanoate; TPP; ps_BS; Co3+; L-Histidine; Sulfite; Na+; Dethiobiotin; L-met-L-ala; Cl-; alpha-Ribazole; Fe2+; K+; Mg; Episterol; 3-Methyl-2-oxobutanoate; H+; methymenaquinol 7; L-Alanine; L-Arginine; L-Asparagine; L-Aspartate; L-Cysteine; L-Glutamine; L-Glutamate; Glycine; L-Isoleucine; L-Leucine; L-Lysine; L-Methionine; L-Phenylalanine; L-Proline; L-Serine; L-Threonine; L-Tryptophan; L-Tyrosine; L-Valine; D-Glucose; Co2+.
Boundary reactions, cytosol, leaves the system: Biomass.